Pentose phosphate pathway in an organism or community that the file does not name
Subsystem of ModelinRefCondition_uaagmda_c (bgoli/cbmpy-dev), a genome-scale metabolic model of an organism or community that the file does not name. It holds 12 reactions.
The model file names no subsystems; reactions are grouped by the subsystem or pathway that their identifiers have in BiGG, VMH, KEGG or MetaCyc, so a group may be only a fragment of its pathway.

- D-Glucose 6-phosphate + NADP+ -> H+ + NADPH + 6-phospho-D-glucono-1,5-lactone in the cytosol. beta-D-Glucose-6-phosphate_NADP+ 1-oxoreductase (EC 1.1.1.363, 1.1.1.49), no gene assigned.
- H2O + 6-phospho-D-glucono-1,5-lactone -> H+ + 6-Phospho-D-gluconate in the cytosol. 6-phosphogluconolactonase (EC 3.1.1.31), no gene assigned.
- NADP+ + 6-Phospho-D-gluconate -> CO2 + NADPH + D-Ribulose 5-phosphate in the cytosol. phosphogluconate dehydrogenase (EC 1.1.1.351, 1.1.1.44), no gene assigned.
- alpha-D-Ribose 5-phosphate <-> D-Ribulose 5-phosphate in the cytosol. ribose-5-phosphate isomerase (EC 5.3.1.6), no gene assigned.
- D-Ribulose 5-phosphate <-> D-Xylulose 5-phosphate in the cytosol. ribulose 5-phosphate 3-epimerase (EC 5.1.3.1), no gene assigned.
- alpha-D-Ribose 5-phosphate + D-Xylulose 5-phosphate <-> Glyceraldehyde 3-phosphate + Sedoheptulose 7-phosphate in the cytosol. transketolase (EC 2.2.1.1), no gene assigned.
- Glyceraldehyde 3-phosphate + Sedoheptulose 7-phosphate <-> D-Erythrose 4-phosphate + D-Fructose 6-phosphate in the cytosol. transaldolase (EC 2.2.1.2), no gene assigned.
- Sedoheptulose 1,7-bisphosphate <-> D-Erythrose 4-phosphate + Dihydroxyacetone phosphate in the cytosol. Sedoheptulose 1,7-bisphosphate D-glyceraldehyde-3-phosphate-lyase (EC 4.1.2, 4.1.2.13), no gene assigned.
- D-Erythrose 4-phosphate + D-Xylulose 5-phosphate <-> Glyceraldehyde 3-phosphate + D-Fructose 6-phosphate in the cytosol. transketolase(2) (EC 2.2.1.1), no gene assigned.
- ATP + Sedoheptulose 7-phosphate -> ADP + H+ + Sedoheptulose 1,7-bisphosphate in the cytosol. phosphofructokinase (s7p) (EC 2.7.1, 2.7.1.11), no gene assigned.
- H2O + Sedoheptulose 1,7-bisphosphate -> Phosphate + Sedoheptulose 7-phosphate in the cytosol. sedoheptulose-bisphosphatase (EC 3.1.3.11, 3.1.3.37), no gene assigned.
- D-Glucose 6-phosphate + NADP+ -> H+ + NADPH + 6-phospho-D-glucono-1,5-lactone in the cytosol. glucose 6-phosphate dehydrogenase, no gene assigned.